Pathway: Metabolic pathways - Streptomyces violaceus (part 9 of 10)
KEGG pathway sjn01100
Organism: Streptomyces violaceus (Prokaryotes > Bacteria > Actinomycetota > Streptomyces)
Projected from a reference pathway through KEGG orthologs, so not all of it need apply to this organism.

Further reactions
* L-Alanine <=> Pyruvate. L-Alanine + NAD+ + H2O <=> Pyruvate + Ammonia + NADH + H+ (R00396, EC 1.4.1.1). Catalysed by alanine dehydrogenase: ald (RI060_33500).
* L-Alanine <=> D-Alanine (R00401, EC 5.1.1.1). Catalysed by alanine racemase: alr (RI060_16040).
* Formate <=> CO2. Formate + NAD+ <=> H+ + CO2 + NADH (R00519, EC 1.17.1.9). Catalysed by formate dehydrogenase: RI060_42680; formate dehydrogenase subunit gamma: RI060_34020.
* Formyl-CoA + Oxalate <=> Oxalyl-CoA + Formate. Formyl-CoA + Oxalate <=> Formate + Oxalyl-CoA (R07290, EC 2.8.3.16). Catalysed by formyl-CoA transferase: frc (RI060_06780).
* L-Citrulline <=> L-Arginine. L-Arginine + H2O <=> L-Citrulline + Ammonia (R00552, EC 3.5.3.6). Catalysed by arginine deiminase: RI060_09845.
* 4-Guanidinobutanamide <=> 4-Guanidinobutanoate. 4-Guanidinobutanamide + H2O <=> 4-Guanidinobutanoate + Ammonia (R03180, EC 3.5.1.4). Catalysed by amidase: RI060_04000, RI060_04285, RI060_16680, RI060_39360.
* D-Arginine <=> 5-Guanidino-2-oxopentanoate. D-Arginine + H2O + Oxygen <=> 5-Guanidino-2-oxopentanoate + Ammonia + Hydrogen peroxide (R02923, EC 1.4.3.3). Catalysed by D-amino-acid oxidase: RI060_05870.
* Indole <=> L-Tryptophan. L-Serine + Indole <=> L-Tryptophan + H2O (R00674, EC 4.2.1.20). Catalysed by tryptophan synthase alpha chain: trpA; tryptophan synthase beta chain: trpB.
* 3-Dehydroshikimate <=> Shikimate. Shikimate + NAD+ <=> 3-Dehydroshikimate + NADH + H+ (R06847, EC 1.1.1.24). Catalysed by quinate/shikimate dehydrogenase (NAD+): RI060_06440.
* Pyridoxal phosphate <=> Pyridoxamine phosphate. Pyridoxamine phosphate + H2O + Oxygen <=> Pyridoxal phosphate + Ammonia + Hydrogen peroxide (R00277, EC 1.4.3.5). Catalysed by pyridoxamine 5'-phosphate oxidase: pdxH, RI060_24140.
* D-Gluconic acid <=> D-Glucono-1,5-lactone. D-Glucono-1,5-lactone + H2O <=> D-Gluconic acid (R01519, EC 3.1.1.17). Catalysed by gluconolactonase: RI060_24215.
* D-Gluconic acid <=> 6-Phospho-D-gluconate. ATP + D-Gluconic acid <=> ADP + 6-Phospho-D-gluconate (R01737, EC 2.7.1.12). Catalysed by gluconokinase: RI060_34040.
* O-Phospho-L-serine <=> L-Cysteine. O-Phospho-L-serine + Hydrogen sulfide <=> L-Cysteine + Orthophosphate (R07274, EC 2.5.1.47). Catalysed by cysteine synthase: RI060_38800.
* O-Phospho-L-serine <=> S-Sulfo-L-cysteine. O-Phospho-L-serine + Thiosulfate <=> S-Sulfo-L-cysteine + Orthophosphate (R12092, EC 2.8.5.1). Catalysed by S-sulfo-L-cysteine synthase (3-phospho-L-serine-dependent): RI060_10015.
* Tryptamine <=> Indole-3-acetaldehyde. Tryptamine + H2O + Oxygen <=> Indole-3-acetaldehyde + Ammonia + Hydrogen peroxide (R02173, EC 1.4.3.4). Catalysed by monoamine oxidase: RI060_19855.
* Androstenedione <=> Androsta-1,4-diene-3,17-dione. Androstenedione + Acceptor <=> Androsta-1,4-diene-3,17-dione + Reduced acceptor (R09884, EC 1.3.99.4). Catalysed by 3-oxosteroid 1-dehydrogenase: kstD (RI060_17280).
* 3-Hydroxy-9,10-secoandrosta-1,3,5(10)-triene-9,17-dione <=> 3,4-Dihydroxy-9,10-secoandrosta-1,3,5(10)-triene-9,17-dione. 3-Hydroxy-9,10-secoandrosta-1,3,5(10)-triene-9,17-dione + Reduced FMN + Oxygen <=> 3,4-Dihydroxy-9,10-secoandrosta-1,3,5(10)-triene-9,17-dione + FMN + H2O (R09819, EC 1.14.14.12). Catalysed by 3-hydroxy-9,10-secoandrosta-1,3,5(10)-triene-9,17-dione monooxygenase reductase component: RI060_24090.
* 3-[(3aS,4S,7aS)-7a-Methyl-1,5-dioxo-octahydro-1H-inden-4-yl]propanoate <=> 3-[(3aS,4S,7aS)-7a-Methyl-1,5-dioxo-octahydro-1H-inden-4-yl]propanoyl-CoA. ATP + 3-[(3aS,4S,7aS)-7a-Methyl-1,5-dioxo-octahydro-1H-inden-4-yl]propanoate + CoA <=> AMP + Diphosphate + 3-[(3aS,4S,7aS)-7a-Methyl-1,5-dioxo-octahydro-1H-inden-4-yl]propanoyl-CoA (R10769, EC 6.2.1.41). Catalysed by HIP---CoA ligase: RI060_24210.
* Thymine <=> Thymidine. Thymidine + Orthophosphate <=> Thymine + 2-Deoxy-D-ribose 1-phosphate (R01570, EC 2.4.2.4). Catalysed by thymidine phosphorylase: RI060_15235.
* Thymidine <=> dTMP. ATP + Thymidine <=> ADP + dTMP (R01567, EC 2.7.1.21). Catalysed by thymidine kinase: RI060_10370.
* dTTP <=> dTMP. dTTP + H2O <=> dTMP + Diphosphate (R11323, EC 3.6.1.-). Catalysed by nucleoside triphosphate pyrophosphatase: RI060_15065.
* Thymidine <=> dTMP. dTMP + H2O <=> Thymidine + Orthophosphate (R01569, EC 3.1.3.5). Catalysed by 5'-nucleotidase: RI060_22815; 5'-nucleotidase: RI060_26620.
* 7,8-Diaminononanoate <=> 8-Amino-7-(carboxyamino)nonanoate. 7,8-Diaminononanoate + CO2 <=> 8-Amino-7-(carboxyamino)nonanoate (R12933, EC 6.3.3.3). Catalysed by dethiobiotin synthetase: bioD.
* 3-Hydroxypimeloyl-CoA <=> 3-Oxopimeloyl-CoA. 3-Hydroxypimeloyl-CoA + NAD+ <=> 3-Oxopimeloyl-CoA + NADH + H+ (R05305, EC 1.1.1.35). Catalysed by 3-hydroxyacyl-CoA dehydrogenase / enoyl-CoA hydratase / 3-hydroxybutyryl-CoA epimerase: RI060_05910.
* 3-Oxopimeloyl-CoA <=> Glutaryl-CoA. 3-Oxopimeloyl-CoA + CoA <=> Glutaryl-CoA + Acetyl-CoA (R05586, EC 2.3.1.16). Catalysed by acetyl-CoA acyltransferase: RI060_03550, RI060_29990, RI060_31895, RI060_09455, RI060_35940.
* Biotin <=> Biotinyl-5'-AMP. ATP + Biotin <=> Diphosphate + Biotinyl-5'-AMP (R01074, EC 6.3.4.15). Catalysed by BirA family transcriptional regulator, biotin operon repressor / biotin---[acetyl-CoA-carboxylase] ligase: RI060_15045.
* Biotinyl-5'-AMP <=> Holo-[carboxylase]. Biotinyl-5'-AMP + Apo-[carboxylase] <=> AMP + Holo-[carboxylase] (R05145, EC 6.3.4.15). Catalysed by BirA family transcriptional regulator, biotin operon repressor / biotin---[acetyl-CoA-carboxylase] ligase: RI060_15045.
* (S)-Allantoin <=> (R)(-)-Allantoin (R03925, EC 5.1.99.3). Catalysed by allantoin racemase: RI060_32140.
* Urea <=> HCO3-. Urea + 2 H2O <=> HCO3- + 2 Ammonia (R13420, EC 3.5.1.5). Catalysed by urease subunit alpha: RI060_36530; urease subunit beta: RI060_36525; urease subunit gamma: RI060_36520.
* HCO3- <=> CO2. HCO3- + H+ <=> CO2 + H2O (R10092, EC 4.2.1.1). Catalysed by carbonic anhydrase: RI060_01030, RI060_09225, RI060_18770, RI060_28785, RI060_31490, RI060_37890, RI060_38445; carbonic anhydrase: RI060_03060.
* ADP-glucose <=> alpha-Maltose 1-phosphate. ADP-glucose + D-Glucose 1-phosphate <=> ADP + alpha-Maltose 1-phosphate (R11530, EC 2.4.1.342). Catalysed by alpha-maltose-1-phosphate synthase: glgA (RI060_04335).
* alpha-Maltose 1-phosphate <=> Amylose. alpha-Maltose 1-phosphate + Amylose(n) <=> Orthophosphate + Amylose(n+2) (R09994, EC 2.4.99.16). Catalysed by starch synthase (maltosyl-transferring): RI060_41175.
* Starch <=> Dextrin. Starch <=> Dextrin + Maltose (R02112, EC 3.2.1.1). Catalysed by alpha-amylase: RI060_30625; maltose alpha-D-glucosyltransferase / alpha-amylase: treS (RI060_12415), treS (RI060_41170).
* Maltodextrin <=> Maltose. Maltodextrin + H2O <=> Maltose (R11262, EC 3.2.1.1). Catalysed by alpha-amylase: RI060_30625; maltose alpha-D-glucosyltransferase / alpha-amylase: treS.
* Maltose <=> D-Glucose. Maltose + H2O <=> 2 D-Glucose (R00028, EC 3.2.1.20). Catalysed by alpha-glucosidase: RI060_20245, RI060_30620, RI060_32480, RI060_35580.
* Maltose <=> alpha,alpha-Trehalose (R01557, EC 5.4.99.16). Catalysed by maltose alpha-D-glucosyltransferase / alpha-amylase: treS.
* Maltose <=> D-Glucose. Amylose + n D-Glucose <=> n Maltose (R05196, EC 2.4.1.25). Catalysed by 4-alpha-glucanotransferase: malQ.
* Maltose <=> alpha-Maltose 1-phosphate. ATP + Maltose <=> ADP + alpha-Maltose 1-phosphate (R09945, EC 2.7.1.175). Catalysed by maltokinase: RI060_12420, RI060_41165.
* S-Adenosyl-L-homocysteine <=> S-Inosyl-L-homocysteine. S-Adenosyl-L-homocysteine + H2O <=> S-Inosyl-L-homocysteine + Ammonia (R00193, EC 3.5.4.28). Catalysed by 5-methylthioadenosine/S-adenosylhomocysteine deaminase: RI060_05445.
* 4a-Hydroxytetrahydrobiopterin <=> Dihydrobiopterin. 4a-Hydroxytetrahydrobiopterin <=> Dihydrobiopterin + H2O (R04734, EC 4.2.1.96). Catalysed by 4a-hydroxytetrahydrobiopterin dehydratase: RI060_06990.
* O-Acetyl-L-serine <=> S-Sulfo-L-cysteine. O-Acetyl-L-serine + Thiosulfate <=> S-Sulfo-L-cysteine + Acetate (R03132, EC 2.5.1.144). Catalysed by S-sulfo-L-cysteine synthase (O-acetyl-L-serine-dependent): RI060_09765.
* Naringenin 7-O-beta-D-glucoside <=> Naringin. Naringin + H2O <=> Naringenin 7-O-beta-D-glucoside + beta-L-Rhamnose (R13064, EC 3.2.1.40). Catalysed by alpha-L-rhamnosidase: RI060_37265.
* Naringenin <=> Naringenin 7-O-beta-D-glucoside. Naringenin 7-O-beta-D-glucoside + H2O <=> Naringenin + beta-D-Glucose (R13081, EC 3.2.1.21). Catalysed by beta-glucosidase: RI060_04380, RI060_09170, RI060_11140, RI060_29660, RI060_35985; beta-glucosidase: RI060_26850, RI060_28490, RI060_41975.
* Tyramine <=> 4-Hydroxyphenylacetaldehyde. Tyramine + H2O + Oxygen <=> 4-Hydroxyphenylacetaldehyde + Ammonia + Hydrogen peroxide (R02382, EC 1.4.3.21, 1.4.3.4). Catalysed by monoamine oxidase: RI060_19855; primary-amine oxidase: RI060_08900.
* L-2,4-Diaminobutanoate <=> 1,3-Diaminopropane. L-2,4-Diaminobutanoate <=> 1,3-Diaminopropane + CO2 (R07650, EC 4.1.1.86). Catalysed by L-2,4-diaminobutyrate decarboxylase: desA, RI060_31960.
* 1,3-Diaminopropane <=> 3-Aminopropanal. 1,3-Diaminopropane + Oxygen + H2O <=> 3-Aminopropanal + Ammonia + Hydrogen peroxide (R03139, EC 1.4.3.21). Catalysed by primary-amine oxidase: RI060_08900.
* Ectoine <=> 5-Hydroxyectoine. Ectoine + 2-Oxoglutarate + Oxygen <=> 5-Hydroxyectoine + Succinate + CO2 (R08050, EC 1.14.11.55). Catalysed by ectoine hydroxylase: thpD (RI060_32980).
* (S)-4-Hydroxymandelonitrile <=> Dhurrin. Dhurrin + H2O <=> (S)-4-Hydroxymandelonitrile + beta-D-Glucose (R10035, EC 3.2.1.21). Catalysed by beta-glucosidase: RI060_04380, RI060_09170, RI060_11140, RI060_29660, RI060_35985; beta-glucosidase: RI060_26850, RI060_28490, RI060_41975.
* N-Acylsphingosine <=> Glucosylceramide. Glucosylceramide + H2O <=> D-Glucose + N-Acylsphingosine (R01498, EC 3.2.1.45). Catalysed by glucosylceramidase: RI060_04370.
* Galactosylceramide <=> GM4. Galactosylceramide + N-Acetylneuraminate <=> GM4 + H2O (R04018, EC 3.2.1.18). Catalysed by sialidase-1: RI060_06925, RI060_28530, RI060_30470.
* Reduced FMN <=> FMN. Reduced FMN + NADP+ <=> FMN + NADPH + H+ (R05706, EC 1.5.1.38). Catalysed by FMN reductase: ssuE.
* Reduced FMN <=> Prenylated FMNH2. Dimethylallyl phosphate + Reduced FMN <=> Prenylated FMNH2 + Orthophosphate (R11225, EC 2.5.1.129). Catalysed by flavin prenyltransferase: RI060_17355.
* Formaldehyde <=> Formate. Formaldehyde + NAD+ + H2O <=> Formate + NADH + H+ (R00604, EC 1.2.1.46). Catalysed by glutathione-independent formaldehyde dehydrogenase: RI060_42690.
* S-(Hydroxymethyl)glutathione <=> S-Formylglutathione. S-(Hydroxymethyl)glutathione + NAD+ <=> S-Formylglutathione + NADH + H+ (R06983, EC 1.1.1.284). Catalysed by S-(hydroxymethyl)glutathione dehydrogenase / alcohol dehydrogenase: RI060_30145, RI060_33880.
* (GalNAc)2 (GlcA)1 (S)2 <=> DWA-2. G12336 + H2O <=> DWA-2 + N-Acetylgalactosamine 4-sulfate (R07825, EC 3.2.1.35). Catalysed by hyaluronoglucosaminidase: RI060_27570.
* D-Galacturonate <=> D-Galactaro-1,5-lactone. D-Galacturonate + NAD+ <=> D-Galactaro-1,5-lactone + NADH + H+ (R10841, EC 1.1.1.203). Catalysed by uronate dehydrogenase: RI060_32770.
* dTDP-3-amino-2,3,6-trideoxy-C-methyl-D-erythro-hexopyranos-4-ulose <=> dTDP-L-4-oxovancosamine (R06628, EC 5.1.3.-). Catalysed by 5-epimerase: rfbC, RI060_18305.
* Dopamine <=> 3,4-Dihydroxyphenylacetaldehyde. Dopamine + H2O + Oxygen <=> 3,4-Dihydroxyphenylacetaldehyde + Ammonia + Hydrogen peroxide (R04300, EC 1.4.3.21, 1.4.3.4). Catalysed by monoamine oxidase: RI060_19855; primary-amine oxidase: RI060_08900.
* 3-Methoxytyramine <=> 3-Methoxy-4-hydroxyphenylacetaldehyde. 3-Methoxytyramine + H2O + Oxygen <=> 3-Methoxy-4-hydroxyphenylacetaldehyde + Hydrogen peroxide + Ammonia (R04890, EC 1.4.3.4). Catalysed by monoamine oxidase: RI060_19855.
* 5-Oxoproline <=> L-Glutamate. ATP + 5-Oxoproline + 2 H2O <=> ADP + Orthophosphate + L-Glutamate (R00251, EC 3.5.2.9). Catalysed by 5-oxoprolinase (ATP-hydrolysing): RI060_35535; 5-oxoprolinase (ATP-hydrolysing) subunit A: RI060_03270, RI060_35465.
* Propanoate <=> Propanoyl-CoA. ATP + Propanoate + CoA <=> ADP + Orthophosphate + Propanoyl-CoA (R00920, EC 6.2.1.13). Catalysed by acetate---CoA ligase (ADP-forming): RI060_24100.
* Propanoate <=> Propanoyl-CoA. ATP + Propanoate + CoA <=> AMP + Diphosphate + Propanoyl-CoA (R00925, EC 6.2.1.1). Catalysed by acetyl-CoA synthetase: RI060_08095, acs.
* Propanoate <=> Propanoyl phosphate. ATP + Propanoate <=> ADP + Propanoyl phosphate (R01353, EC 2.7.2.1). Catalysed by acetate kinase: RI060_12545.
* D-Tagatose 6-phosphate <=> D-Tagatose 1,6-bisphosphate. D-Tagatose 6-phosphate + ATP <=> D-Tagatose 1,6-bisphosphate + ADP (R03236, EC 2.7.1.11). Catalysed by ATP-dependent phosphofructokinase / diphosphate-dependent phosphofructokinase: RI060_12535, RI060_31355, RI060_36625.
* myo-Inositol 4-phosphate <=> myo-Inositol. myo-Inositol 4-phosphate + H2O <=> myo-Inositol + Orthophosphate (R01186, EC 3.1.3.25). Catalysed by myo-inositol-1(or 4)-monophosphatase: RI060_10335, RI060_40180.
* Glycerone <=> Glycerone phosphate. Phosphoenolpyruvate + Glycerone <=> Pyruvate + Glycerone phosphate (R01012, EC 2.7.1.121). Catalysed by phosphoenolpyruvate---glycerone phosphotransferase subunit DhaK: dhaK (RI060_39920); phosphoenolpyruvate---glycerone phosphotransferase subunit DhaL: dhaL (RI060_39915); phosphoenolpyruvate---glycerone phosphotransferase subunit DhaM: RI060_39910.
* 4-Aminobutyraldehyde <=> 4-Aminobutanoate. 4-Aminobutyraldehyde + NADP+ + H2O <=> 4-Aminobutanoate + NADPH + H+ (R01986, EC 1.2.1.3). Catalysed by aldehyde dehydrogenase (NAD+): RI060_03500, RI060_15115, RI060_18435, RI060_30060, RI060_33875, RI060_39640.
* 4-Aminobutyraldehyde <=> 4-Aminobutanoate. 4-Aminobutyraldehyde + NAD+ + H2O <=> 4-Aminobutanoate + NADH + H+ (R02549, EC 1.2.1.3). Catalysed by aldehyde dehydrogenase (NAD+): RI060_03500, RI060_15115, RI060_18435, RI060_30060, RI060_33875, RI060_39640.
* N-Methylputrescine <=> 1-Methylpyrrolinium. N-Methylputrescine + Oxygen + H+ <=> 1-Methylpyrrolinium + Hydrogen peroxide + Ammonia (R04027, EC 1.4.3.21). Catalysed by primary-amine oxidase: RI060_08900.
* Putrescine <=> N-Acetylputrescine. Acetyl-CoA + Putrescine <=> CoA + N-Acetylputrescine (R01154, EC 2.3.1.57). Catalysed by diamine N-acetyltransferase: RI060_23405.
* L-Noradrenaline <=> 3,4-Dihydroxymandelaldehyde. L-Noradrenaline + H2O + Oxygen <=> 3,4-Dihydroxymandelaldehyde + Ammonia + Hydrogen peroxide (R02532, EC 1.4.3.4). Catalysed by monoamine oxidase: RI060_19855.
* 3,4-Dihydroxymandelaldehyde <=> L-Adrenaline. L-Adrenaline + H2O + Oxygen <=> 3,4-Dihydroxymandelaldehyde + Methylamine + Hydrogen peroxide (R02919, EC 1.4.3.4). Catalysed by monoamine oxidase: RI060_19855.
* L-Metanephrine <=> 3-Methoxy-4-hydroxyphenylglycolaldehyde. L-Metanephrine + H2O + Oxygen <=> 3-Methoxy-4-hydroxyphenylglycolaldehyde + Hydrogen peroxide + Methylamine (R04894, EC 1.4.3.4). Catalysed by monoamine oxidase: RI060_19855.
* 3,4-Dihydroxymandelaldehyde <=> 3,4-Dihydroxyphenylethyleneglycol. 3,4-Dihydroxyphenylethyleneglycol + NAD+ <=> 3,4-Dihydroxymandelaldehyde + NADH + H+ (R04880, EC 1.1.1.1). Catalysed by S-(hydroxymethyl)glutathione dehydrogenase / alcohol dehydrogenase: RI060_30145, RI060_33880; alcohol dehydrogenase, propanol-preferring: RI060_39975.
* L-Normetanephrine <=> 3-Methoxy-4-hydroxyphenylglycolaldehyde. L-Normetanephrine + H2O + Oxygen <=> 3-Methoxy-4-hydroxyphenylglycolaldehyde + Ammonia + Hydrogen peroxide (R04893, EC 1.4.3.4). Catalysed by monoamine oxidase: RI060_19855.
* Creatinine <=> Creatine. Creatinine + H2O <=> Creatine (R01884, EC 3.5.2.10). Catalysed by creatinine amidohydrolase: RI060_06485.
* Creatinine <=> N-Methylhydantoin. Creatinine + H2O <=> N-Methylhydantoin + Ammonia (R02922, EC 3.5.4.21). Catalysed by cytosine/creatinine deaminase: RI060_16510; cytosine/creatinine deaminase: RI060_17420.
* L-Glutamate 5-semialdehyde <=> L-Glutamate. L-Glutamate 5-semialdehyde + NAD+ + H2O <=> L-Glutamate + NADH + H+ (R00245, EC 1.2.1.88). Catalysed by 1-pyrroline-5-carboxylate dehydrogenase: pruA.
* 3'-Phosphoadenylyl sulfate <=> Adenylyl sulfate. 3'-Phosphoadenylyl sulfate + H2O <=> Adenylyl sulfate + Orthophosphate (R00508, EC 3.1.3.7). Catalysed by 3'(2'), 5'-bisphosphate nucleotidase: RI060_05630.
* Parapyruvate <=> Pyruvate. Parapyruvate <=> 2 Pyruvate (R00008, EC 4.1.3.17). Catalysed by 4-hydroxy-4-methyl-2-oxoglutarate aldolase: RI060_03240, RI060_08430.
* D-Galactose <=> D-Tagatose (R13545, EC 5.3.1.4). Catalysed by L-arabinose isomerase: RI060_38465.
* Arabinan <=> L-Arabinose. Arabinan + H2O <=> Arabinan + L-Arabinose (R01762, EC 3.2.1.55). Catalysed by alpha-L-arabinofuranosidase: RI060_29480.
* Lactose <=> alpha-D-Glucose + D-Galactose. Lactose + H2O <=> alpha-D-Glucose + D-Galactose (R01678, EC 3.2.1.23). Catalysed by beta-galactosidase: RI060_02570, RI060_06325, RI060_07430, RI060_08380.
* Raffinose <=> Sucrose. Raffinose + H2O <=> D-Galactose + Sucrose (R01103, EC 3.2.1.22). Catalysed by alpha-galactosidase: RI060_03395, RI060_05700, RI060_38570.
* Raffinose <=> Melibiose. Raffinose + H2O <=> Melibiose + D-Fructose (R02410, EC 3.2.1.26). Catalysed by beta-fructofuranosidase: RI060_04375, RI060_23810, RI060_41295.
* Melibiose <=> D-Glucose. Melibiose + H2O <=> D-Galactose + D-Glucose (R01101, EC 3.2.1.22). Catalysed by alpha-galactosidase: RI060_03395, RI060_05700, RI060_38570.
* Stachyose <=> D-Gal alpha 1->6D-Gal alpha 1->6D-Glucose. Stachyose + H2O <=> D-Gal alpha 1->6D-Gal alpha 1->6D-Glucose + D-Fructose (R03635, EC 3.2.1.26). Catalysed by beta-fructofuranosidase: RI060_04375, RI060_23810, RI060_41295.
* D-Gal alpha 1->6D-Gal alpha 1->6D-Glucose <=> D-Galactose. D-Gal alpha 1->6D-Gal alpha 1->6D-Glucose + H2O <=> D-Galactose + Melibiose (R05549, EC 3.2.1.22). Catalysed by alpha-galactosidase: RI060_03395, RI060_05700, RI060_38570.
* Raffinose <=> Stachyose. Stachyose + H2O <=> Raffinose + D-Galactose (R03634, EC 3.2.1.22). Catalysed by alpha-galactosidase: RI060_03395, RI060_05700, RI060_38570.
* sn-Glycerol 3-phosphate <=> Glycerol. sn-Glycerol 3-phosphate + H2O <=> Glycerol + Orthophosphate (R00841, EC 3.1.3.21). Catalysed by glycerol-1-phosphatase: RI060_33420.
* sn-Glycerol 3-phosphate <=> Glycerone phosphate. sn-Glycerol 3-phosphate + NAD+ <=> Glycerone phosphate + NADH + H+ (R00842, EC 1.1.1.94). Catalysed by glycerol-3-phosphate dehydrogenase (NAD(P)+): RI060_11705.
* sn-Glycerol 3-phosphate <=> Glycerone phosphate. sn-Glycerol 3-phosphate + NADP+ <=> Glycerone phosphate + NADPH + H+ (R00844, EC 1.1.1.94). Catalysed by glycerol-3-phosphate dehydrogenase (NAD(P)+): RI060_11705.
* sn-Glycerol 3-phosphate <=> Glycerol. ATP + Glycerol <=> ADP + sn-Glycerol 3-phosphate (R00847, EC 2.7.1.30). Catalysed by glycerol kinase: glpK (RI060_34155), glpK (RI060_35545).
* sn-Glycerol 3-phosphate <=> Glycerone phosphate. sn-Glycerol 3-phosphate + FAD <=> Glycerone phosphate + FADH2 (R00848, EC 1.1.5.3). Catalysed by glycerol-3-phosphate dehydrogenase: RI060_15865, RI060_34150.
* 1,2-Diacyl-sn-glycerol <=> Phosphatidate. ATP + 1,2-Diacyl-sn-glycerol <=> ADP + Phosphatidate (R02240, EC 2.7.1.107). Catalysed by diacylglycerol kinase (ATP): RI060_34300.
* N-Acetyl-D-glucosamine 6-phosphate <=> D-Glucosamine 6-phosphate. N-Acetyl-D-glucosamine 6-phosphate + H2O <=> D-Glucosamine 6-phosphate + Acetate (R02059, EC 3.5.1.25). Catalysed by N-acetylglucosamine-6-phosphate deacetylase: nagA (RI060_23440).
* N-Acetyl-D-glucosamine 6-phosphate <=> N-Acetylmuramic acid 6-phosphate. (R)-Lactate + N-Acetyl-D-glucosamine 6-phosphate <=> N-Acetylmuramic acid 6-phosphate + H2O (R08555, EC 4.2.1.126). Catalysed by N-acetylmuramic acid 6-phosphate etherase: murQ (RI060_23535).
* cis-4-Hydroxy-D-proline <=> 1-Pyrroline-4-hydroxy-2-carboxylate. cis-4-Hydroxy-D-proline + Oxygen <=> 1-Pyrroline-4-hydroxy-2-carboxylate + Hydrogen peroxide (R04221, EC 1.4.3.3). Catalysed by D-amino-acid oxidase: RI060_05870.
* 1-Aminocyclopropane-1-carboxylate <=> 2-Oxobutanoate. 1-Aminocyclopropane-1-carboxylate + H2O <=> 2-Oxobutanoate + Ammonia (R00997, EC 3.5.99.7). Catalysed by 1-aminocyclopropane-1-carboxylate deaminase: RI060_13465, RI060_32690.
* Lactosylceramide <=> Globotriaosylceramide. H2O + Globotriaosylceramide <=> D-Galactose + Lactosylceramide (R05961, EC 3.2.1.22). Catalysed by alpha-galactosidase: RI060_03395, RI060_05700, RI060_38570.
* Globotriaosylceramide <=> Globoside. H2O + Globoside <=> N-Acetyl-D-galactosamine + Globotriaosylceramide (R05963, EC 3.2.1.52). Catalysed by hexosaminidase: RI060_01390, RI060_04280, RI060_15385, RI060_26075, RI060_26930.
* GM3 <=> GM2. GM2 + H2O <=> GM3 + N-Acetyl-D-galactosamine (R06004, EC 3.2.1.52). Catalysed by hexosaminidase: RI060_01390, RI060_04280, RI060_15385, RI060_26075, RI060_26930.
* Pectate <=> 4-(4-Deoxy-alpha-D-gluc-4-enuronosyl)-D-galacturonate. Pectate <=> 4-(4-Deoxy-alpha-D-gluc-4-enuronosyl)-D-galacturonate + Pectate (R02361, EC 4.2.2.2). Catalysed by pectate lyase: RI060_32835, RI060_32870, RI060_32885, RI060_38025; pectate lyase: RI060_32905, RI060_38020.
* CDP-diacylglycerol <=> Phosphatidylglycerophosphate. CDP-diacylglycerol + sn-Glycerol 3-phosphate <=> CMP + Phosphatidylglycerophosphate (R01801, EC 2.7.8.5). Catalysed by CDP-diacylglycerol---glycerol-3-phosphate 3-phosphatidyltransferase: pgsA (RI060_10850), RI060_34895.
* CDP-diacylglycerol + Phosphatidylglycerol <=> Cardiolipin. Phosphatidylglycerol + CDP-diacylglycerol <=> Cardiolipin + CMP (R02030, EC 2.7.8.41). Catalysed by cardiolipin synthase (CMP-forming): RI060_35620.
* D-Glucose 6-phosphate <=> D-Glucose. ATP + D-Glucose <=> ADP + D-Glucose 6-phosphate (R00299, EC 2.7.1.2). Catalysed by glucokinase: RI060_07815, RI060_23445, RI060_31320, RI060_38205.
* D-Glucose 6-phosphate <=> D-Fructose 6-phosphate (R00771, EC 5.3.1.9). Catalysed by glucose-6-phosphate isomerase: pgi.
* D-Glucose 6-phosphate <=> 1D-myo-Inositol 3-phosphate (R07324, EC 5.5.1.4). Catalysed by myo-inositol-1-phosphate synthase: RI060_06830, RI060_21210.
* D-Ornithine <=> 5-Amino-2-oxopentanoic acid. D-Ornithine + H2O + Oxygen <=> 5-Amino-2-oxopentanoic acid + Ammonia + Hydrogen peroxide (R02457, EC 1.4.3.3). Catalysed by D-amino-acid oxidase: RI060_05870.
* D-Ornithine <=> D-Arginine. D-Arginine + H2O <=> D-Ornithine + Urea (R02458, EC 3.5.3.10). Catalysed by guanidinobutyrase / D-arginase: speB (RI060_27015).
* Lactosylceramide <=> Glucosylceramide. Lactosylceramide + H2O <=> Glucosylceramide + D-Galactose (R03355, EC 3.2.1.23). Catalysed by beta-galactosidase: RI060_02570, RI060_06325, RI060_07430, RI060_08380.
* Lactosylceramide sulfate <=> Gangliotriaosylceramide-II3 sulfate. Gangliotriaosylceramide-II3 sulfate + H2O <=> Lactosylceramide sulfate + N-Acetyl-D-galactosamine (R12963, EC 3.2.1.52). Catalysed by hexosaminidase: RI060_01390, RI060_04280, RI060_15385, RI060_26075, RI060_26930.
* Glutathione <=> Cys-Gly. Glutathione + H2O <=> Cys-Gly + L-Glutamate (R00494, EC 3.4.19.13). Catalysed by gamma-glutamyltranspeptidase / glutathione hydrolase: RI060_07510, ggt (RI060_07670).
* Cys-Gly <=> Glycine + L-Cysteine. Cys-Gly + H2O <=> L-Cysteine + Glycine (R00899, EC 3.4.11.1, 3.4.11.2). Catalysed by leucyl aminopeptidase: RI060_31000; aminopeptidase N: pepN (RI060_20835), pepN (RI060_27600), pepN (RI060_27690), pepN (RI060_31950).
* Glutathione <=> (5-L-Glutamyl)-L-amino acid. Glutathione + L-Amino acid <=> Cys-Gly + (5-L-Glutamyl)-L-amino acid (R01262, EC 2.3.2.2). Catalysed by gamma-glutamyltranspeptidase / glutathione hydrolase: RI060_07510, ggt.
* R-S-Glutathione <=> R-S-Cysteinylglycine. R-S-Glutathione + H2O <=> R-S-Cysteinylglycine + L-Glutamate (R03916, EC 2.3.2.2). Catalysed by gamma-glutamyltranspeptidase / glutathione hydrolase: RI060_07510, ggt.
* R-S-Cysteinylglycine <=> S-Substituted L-cysteine. R-S-Cysteinylglycine + H2O <=> S-Substituted L-cysteine + Glycine (R04951, EC 3.4.11.1, 3.4.11.2). Catalysed by leucyl aminopeptidase: RI060_31000; aminopeptidase N: pepN.
* Glutathione disulfide <=> Glutathione. Hydrogen peroxide + 2 Glutathione <=> Glutathione disulfide + 2 H2O (R00274, EC 1.11.1.9). Catalysed by glutathione peroxidase: RI060_18235, RI060_24435.
* L-Fuculose 1-phosphate <=> Glycerone phosphate. L-Fuculose 1-phosphate <=> Glycerone phosphate + (S)-Lactaldehyde (R02262, EC 4.1.2.17). Catalysed by L-fuculose-phosphate aldolase: RI060_33085.
* L-Fucose <=> L-Fucono-1,5-lactone. L-Fucose + NAD+ <=> L-Fucono-1,5-lactone + NADH + H+ (R08926, EC 1.1.1.122). Catalysed by D-threo-aldose 1-dehydrogenase: RI060_04235.
* L-Fucono-1,5-lactone <=> L-Fuconate. L-Fucono-1,5-lactone + H2O <=> L-Fuconate (R10689, EC 3.1.1.120). Catalysed by L-fucono-1,5-lactonase: RI060_04225.
* (R)-2,3-Dihydroxypropane-1-sulfonate <=> (2R)-3-Sulfolactate. (R)-2,3-Dihydroxypropane-1-sulfonate + 2 NAD+ + H2O <=> (2R)-3-Sulfolactate + 2 NADH + 2 H+ (R09545, EC 1.1.1.308). Catalysed by sulfopropanediol 3-dehydrogenase: RI060_01355.
* Nitroalkane <=> Nitrite. Ethylnitronate + Oxygen + Reduced FMN <=> Acetaldehyde + Nitrite + FMN + H2O (R00025, EC 1.13.12.16). Catalysed by nitronate monooxygenase: RI060_28335.
* Peptide <=> L-Proline. Peptide + H2O <=> L-Proline + Peptide (R00135, EC 3.4.11.5). Catalysed by proline iminopeptidase: pip (RI060_20100).
* 4-Carboxy-4-hydroxy-2-oxoadipate <=> Oxaloacetate. 4-Carboxy-4-hydroxy-2-oxoadipate <=> Oxaloacetate + Pyruvate (R00350, EC 4.1.3.17). Catalysed by 4-hydroxy-4-methyl-2-oxoglutarate aldolase: RI060_03240, RI060_08430.
* 4-Hydroxy-2-oxoglutarate <=> Glyoxylate. 4-Hydroxy-2-oxoglutarate <=> Pyruvate + Glyoxylate (R00470, EC 4.1.3.42). Catalysed by 2-dehydro-3-deoxyphosphogluconate aldolase / (4S)-4-hydroxy-2-oxoglutarate aldolase: eda, RI060_39310.
* L-Asparagine <=> L-Aspartate. ATP + L-Aspartate + L-Glutamine + H2O <=> AMP + Diphosphate + L-Asparagine + L-Glutamate (R00578, EC 6.3.5.4). Catalysed by asparagine synthase (glutamine-hydrolysing): RI060_04970, asnB (RI060_36135), asnB (RI060_36375).
* ITP <=> IMP. ITP + H2O <=> IMP + Diphosphate (R00720, EC 3.6.1.66). Catalysed by XTP/dITP diphosphohydrolase: rdgB.
* ITP <=> IDP. ATP + IDP <=> ADP + ITP (R00722, EC 2.7.4.6). Catalysed by nucleoside-diphosphate kinase: ndk.
* Ethanol <=> Acetaldehyde. Ethanol + NADP+ <=> Acetaldehyde + NADPH + H+ (R00746, EC 1.1.1.2). Catalysed by alcohol dehydrogenase (NADP+): RI060_06585, RI060_14990.
* Ethanol <=> Acetaldehyde. Ethanol + NAD+ <=> Acetaldehyde + NADH + H+ (R00754, EC 1.1.1.1). Catalysed by S-(hydroxymethyl)glutathione dehydrogenase / alcohol dehydrogenase: RI060_30145, RI060_33880; alcohol dehydrogenase, propanol-preferring: RI060_39975.
* Dolichyl phosphate D-mannose <=> GDP-mannose + Dolichyl phosphate. GDP-mannose + Dolichyl phosphate <=> GDP + Dolichyl phosphate D-mannose (R01009, EC 2.4.1.83). Catalysed by dolichol-phosphate mannosyltransferase: RI060_14875, RI060_35385.
* D-Ribose <=> D-Ribose 5-phosphate. ATP + D-Ribose <=> ADP + D-Ribose 5-phosphate (R01051, EC 2.7.1.15). Catalysed by ribokinase: RI060_27155.
* 5-Methylcytosine <=> Thymine. 5-Methylcytosine + H2O <=> Thymine + Ammonia (R01411, EC 3.5.4.1). Catalysed by cytosine/creatinine deaminase: RI060_16510; cytosine/creatinine deaminase: RI060_17420.
* 1,4-beta-D-Xylan <=> D-Xylose. D-Xylose + 1,4-beta-D-Xylan <=> 1,4-beta-D-Xylan + H2O (R01433, EC 3.2.1.37). Catalysed by xylan 1,4-beta-xylosidase: RI060_08640, RI060_37250.
* D-Xylose <=> D-Xylulose (R01432, EC 5.3.1.5). Catalysed by xylose isomerase: xylA.
* D-Xylose <=> Xylitol. Xylitol + Oxygen <=> D-Xylose + Hydrogen peroxide (R07152, EC 1.1.3.41). Catalysed by alditol oxidase: RI060_08345.
* Cob(I)alamin <=> Cobamide coenzyme. ATP + Cob(I)alamin <=> Triphosphate + Cobamide coenzyme (R01492, EC 2.5.1.17). Catalysed by cob(I)alamin adenosyltransferase: RI060_12760; cob(I)alamin adenosyltransferase: cobO.
* Deoxycytidine <=> dCMP. dCMP + H2O <=> Deoxycytidine + Orthophosphate (R01664, EC 3.1.3.5). Catalysed by 5'-nucleotidase: RI060_22815; 5'-nucleotidase: RI060_26620.
* Pyridoxal <=> Pyridoxine. Pyridoxine + NADP+ <=> Pyridoxal + NADPH + H+ (R01708, EC 1.1.1.65). Catalysed by pyridoxine 4-dehydrogenase: RI060_01925, RI060_18420, RI060_40695.
* Pyridoxal <=> Pyridoxamine. Pyridoxamine + H2O + Oxygen <=> Pyridoxal + Ammonia + Hydrogen peroxide (R01710, EC 1.4.3.5). Catalysed by pyridoxamine 5'-phosphate oxidase: pdxH, RI060_24140.
* Pyridoxal <=> Pyridoxine. Pyridoxine + Oxygen <=> Pyridoxal + Hydrogen peroxide (R01711, EC 1.4.3.5). Catalysed by pyridoxamine 5'-phosphate oxidase: pdxH, RI060_24140.
* (R)-S-Lactoylglutathione <=> (R)-Lactate. (R)-S-Lactoylglutathione + H2O <=> Glutathione + (R)-Lactate (R01736, EC 3.1.2.6). Catalysed by hydroxyacylglutathione hydrolase: RI060_34980.
* 2-Keto-D-gluconic acid <=> D-Gluconic acid. D-Gluconic acid + NADP+ <=> 2-Keto-D-gluconic acid + NADPH + H+ (R01739, EC 1.1.1.215). Catalysed by glyoxylate/hydroxypyruvate/2-ketogluconate reductase: RI060_03280.
